Lactobacillus agilis strain La3 (Tjmoutinho/Lactobacillus): Reactions with no subsystem (part 2 of 2)
Organism: Ligilactobacillus agilis
275 reactions and 200 genes.

140. CDP-diacylglycerol synthetase (n-C18:1), EC 2.7.7.41
   CTP + 1,2-dioctadec-11-enoyl-sn-glycerol 3-phosphate <=> PPi + H+ + CDP-1,2-dioctadec-11-enoylglycerol  (cytosol)
   Genes: 1601_._9_._peg_._1309

141. Phosphatidylglycerol synthase (n-C18:1), EC 2.7.8.5
   Glycerol-3-phosphate + CDP-1,2-dioctadec-11-enoylglycerol <=> CMP + Phosphatidylglycerophosphate dioctadec-11-enoyl  (cytosol)
   Genes: 1601_._9_._peg_._1377

142. diacylglycerol kinase (n-C16:0), EC 2.7.1.107
   ATP + 1,2-Diacyl-sn-glycerol dihexadecanoyl <=> ADP + 1,2-dihexadecanoyl-sn-glycerol 3-phosphate  (cytosol)
   Genes: 1601_._9_._peg_._744

143. CDP-diacylglycerol synthetase (n-C16:0), EC 2.7.7.41
   CTP + 1,2-dihexadecanoyl-sn-glycerol 3-phosphate <=> PPi + H+ + CDP-1,2-dihexadecanoylglycerol  (cytosol)
   Genes: 1601_._9_._peg_._1309

144. Phosphatidylglycerol synthase (n-C16:0), EC 2.7.8.5
   Glycerol-3-phosphate + CDP-1,2-dihexadecanoylglycerol <=> CMP + Phosphatidylglycerophosphate dihexadecanoyl  (cytosol)
   Genes: 1601_._9_._peg_._1377

145. isopentadecanoyl-lipoteichoic acid synthesis (n=24), unlinked, D-alanine substituted
   24 ATP + 24 D-Alanine + Isopentadecanoyllipoteichoic acid (n=24), linked, unsubstituted => 24 PPi + 24 AMP + 48 H+ + Isopentadecanoyllipoteichoic acid (n=24), linked, D-alanine substituted  (cytosol)
   Genes: 1601_._9_._peg_._1368

146. 14-methyl-trans-pentadec-2-enoyl-ACP:NAD+ oxidoreductase (A-specific), EC 1.3.1.0
   NADH + H+ + 14-methyl-trans-pentadec-2-enoyl-ACP => NAD + 14-methyl-pentadecanoyl-ACP  (cytosol)
   Genes: 1601_._9_._peg_._1266

147. Undecaprenyl-diphospho-N-acetylmuramoyl-(N-acetylglucosamine)-, EC 6.3.1.2
   ATP + NH3 + Undecaprenyl-diphospho-N-acetylmuramoyl-(N-acetylglucosamine)-L-alanyl-D-glutamyl-L-lysyl-D-alanyl-D-alanine => ADP + Phosphate + H+ + Undecaprenyl-diphospho-N-acetylmuramoyl-(N-acetylglucosamine)-L-alanyl-D-glutaminyl-L-lysyl-D-alanyl-D-alanine  (cytosol)
   Genes: 1601_._9_._peg_._1344

148. 10-methyl-trans-undec-2-enoyl-ACP:NAD+ oxidoreductase (A-specific), EC 1.3.1.0
   NADH + H+ + 10-methyl-trans-undec-2-enoyl-ACP => NAD + 10-methyl-undecanoyl-ACP  (cytosol)
   Genes: 1601_._9_._peg_._1266

149. 10-methyl-undecanoyl-ACP:malonyl-[acyl-carrier-protein] C-acyltransferase (decarboxylating), EC 2.3.1.0
   Malonyl-acyl-carrierprotein- + 10-methyl-undecanoyl-ACP => CO2 + ACP + 12-methyl-3-oxo-tridecanoyl-ACP  (cytosol)
   Genes: (1601_._9_._peg_._1276 or 1601_._9_._peg_._61) and 1601_._9_._peg_._1272

150. 6-methyl-trans-hept-2-enoyl-ACP:NAD+ oxidoreductase (A-specific), EC 1.3.1.0
   NADH + H+ + 6-methyl-trans-hept-2-enoyl-ACP => NAD + 6-methyl-heptanoyl-ACP  (cytosol)
   Genes: 1601_._9_._peg_._1266

151. 6-methyl-heptanoyl-ACP:malonyl-[acyl-carrier-protein] C-acyltransferase (decarboxylating), EC 2.3.1.0
   Malonyl-acyl-carrierprotein- + 6-methyl-heptanoyl-ACP => CO2 + ACP + 8-methyl-3-oxo-nonanoyl-ACP  (cytosol)
   Genes: (1601_._9_._peg_._1276 or 1601_._9_._peg_._61) and 1601_._9_._peg_._1272

152. guanylate kinase (GMP:dATP)
   H+ + dATP + GMP <=> GDP + dADP  (cytosol)
   Genes: 1601_._9_._peg_._1342

153. rxn03282, EC 1.1.1.1
   NAD + 5beta-Cholestane-3alpha,7alpha,26-triol <=> NADH + H+ + 3alpha,7alpha-Dihydroxy-5beta-cholestan-26-al  (cytosol)
   Genes: 1601_._9_._peg_._149 or 1601_._9_._peg_._1909

154. Isomaltose 6-alpha-D-glucanohydrolase, EC 3.2.1.10
   H2O + Brachiose => 2 D-Glucose  (cytosol)
   Genes: 1601_._9_._peg_._132

155. Maltodextrin glucosidase (maltopentaose)
   H2O + Maltopentaose <=> D-Glucose + Maltotetraose  (cytosol)
   Genes: 1601_._9_._peg_._132

156. Maltodextrin glucosidase (maltohexaose)
   H2O + Maltohexaose <=> D-Glucose + Maltopentaose  (cytosol)
   Genes: 1601_._9_._peg_._132

157. Maltodextrin glucosidase (maltotetraose)
   H2O + Maltotetraose <=> D-Glucose + Amylotriose  (cytosol)
   Genes: 1601_._9_._peg_._132

158. D-glucose aldose-ketose-isomerase, EC 5.3.1.5
   D-Glucose <=> D-Fructose  (cytosol)
   Genes: 1601_._9_._peg_._283

159. ATP:D-fructose 6-phosphotransferase, EC 2.7.1.1, 2.7.1.4
   ATP + D-Fructose <=> ADP + H+ + D-fructose-6-phosphate  (cytosol)
   Genes: 1601_._9_._peg_._1652

160. ITP:D-fructose-6-phosphate 1-phosphotransferase, EC 2.7.1.11
   ITP + D-fructose-6-phosphate <=> H+ + IDP + D-fructose-1,6-bisphosphate  (cytosol)
   Genes: 1601_._9_._peg_._1969 or 1601_._9_._peg_._415

161. UTP:D-fructose-6-phosphate 1-phosphotransferase, EC 2.7.1.11
   UTP + D-fructose-6-phosphate <=> UDP + H+ + D-fructose-1,6-bisphosphate  (cytosol)
   Genes: 1601_._9_._peg_._1969 or 1601_._9_._peg_._415

162. ADP:D-fructose-6-phosphate 1-phosphotransferase, EC 2.7.1.146
   ADP + D-fructose-6-phosphate <=> AMP + 2 H+ + D-fructose-1,6-bisphosphate  (cytosol)
   Genes: 1601_._9_._peg_._303 or 1601_._9_._peg_._442

163. CTP:D-fructose-6-phosphate 1-phosphotransferase, EC 2.7.1.11
   CTP + D-fructose-6-phosphate <=> H+ + CDP + D-fructose-1,6-bisphosphate  (cytosol)
   Genes: 1601_._9_._peg_._1969 or 1601_._9_._peg_._415

164. D-Mannitol-1-phosphate:NAD+ 5-oxidoreductase, EC 1.1.1.17
   NAD + D-mannitol-1-phosphate <=> NADH + H+ + D-fructose-6-phosphate  (cytosol)
   Genes: 1601_._9_._peg_._1861 or 1601_._9_._peg_._1861

165. D-mannose-6-phosphate aldose-ketose-isomerase, EC 5.3.1.8
   D-mannose-6-phosphate <=> D-fructose-6-phosphate  (cytosol)
   Genes: 1601_._9_._peg_._474

166. D-glucose-6-phosphate aldose-ketose-isomerase, EC 5.3.1.9
   D-glucose-6-phosphate <=> D-fructose-6-phosphate  (cytosol)
   Genes: 1601_._9_._peg_._283

167. beta-D-fructose-2,6-bisphosphate 2-phosphohydrolase, EC 3.1.3.46
   H2O + D-Fructose 2,6-bisphosphate <=> Phosphate + 2 H+ + D-fructose-6-phosphate  (cytosol)
   Genes: 1601_._9_._peg_._1951

168. Maltodextrin glucosidase (maltoheptaose)
   H2O + Maltoheptaose <=> D-Glucose + Maltohexaose  (cytosol)
   Genes: 1601_._9_._peg_._132

169. RNA transcription
   => RNA transcription  (cytosol)
   Genes: 1601_._9_._peg_._1304 and 1601_._9_._peg_._1325 and 1601_._9_._peg_._1846 and 1601_._9_._peg_._1956 and 1601_._9_._peg_._1957 and 1601_._9_._peg_._2097 and 1601_._9_._peg_._2098 and 1601_._9_._peg_._2131 and 1601_._9_._peg_._872

170. 3-Phospho-D-erythronate hydro-lyase, EC 4.2.1.11
   3-Phospho-D-erythronate <=> H2O + Phosphoenol-4-deoxy-3-tetrulosonate  (cytosol)
   Genes: 1601_._9_._peg_._979

171. N-Methylhexanamide amidohydrolase, EC 3.5.1.39
   H2O + N-Methylhexanamide <=> Methanamine + Hexanoate  (cytosol)
   Genes: 1601_._9_._peg_._1376

172. alpha-D-Hexose 1-phosphate 1,6-phosphomutase, EC 5.4.2.2
   alpha-D-Hexose 1-phosphate <=> alpha-D-Hexose 6-phosphate  (cytosol)
   Genes: 1601_._9_._peg_._129

173. isotetradecanoyl-lipoteichoic acid synthesis (n=24), unlinked, D-alanine substituted
   24 ATP + 24 D-Alanine + Isotetradecanoyllipoteichoic acid (n=24), linked, unsubstituted => 24 PPi + 24 AMP + 48 H+ + Isotetradecanoyllipoteichoic acid (n=24), linked, D-alanine substituted  (cytosol)
   Genes: 1601_._9_._peg_._1368

174. aminopeptidase, EC 3.4.13.18
   H2O + Ala-Leu => L-Alanine + L-Leucine  (cytosol)
   Genes: 1601_._9_._peg_._14 or 1601_._9_._peg_._1107

175. Secondary_alcohol:NAD+ oxidoreductase, EC 1.1.1.1
   NAD + Secondary alcohol <=> NADH + H+ + Ketone  (cytosol)
   Genes: 1601_._9_._peg_._149 or 1601_._9_._peg_._1909

176. Protein biosynthesis
   => Protein biosynthesis  (cytosol)
   Genes: (1601_._9_._peg_._1354 or 1601_._9_._peg_._158) and (1601_._9_._peg_._1478 or 1601_._9_._peg_._1498) and (1601_._9_._peg_._1745 or 1601_._9_._peg_._2118) and 1601_._9_._peg_._1089 and 1601_._9_._peg_._1109 and 1601_._9_._peg_._1111 and 1601_._9_._peg_._1129 and 1601_._9_._peg_._1130 and 1601_._9_._peg_._1160 and 1601_._9_._peg_._1202 and 1601_._9_._peg_._1212 and 1601_._9_._peg_._1213 and 1601_._9_._peg_._1215 and 1601_._9_._peg_._1257 and 1601_._9_._peg_._1316 and 1601_._9_._peg_._1320 and 1601_._9_._peg_._1331 and 1601_._9_._peg_._1338 and 1601_._9_._peg_._1459 and 1601_._9_._peg_._1463 and 1601_._9_._peg_._1496 and 1601_._9_._peg_._1499 and 1601_._9_._peg_._153 and 1601_._9_._peg_._1536 and 1601_._9_._peg_._154 and 1601_._9_._peg_._1566 and 1601_._9_._peg_._1572 and 1601_._9_._peg_._1576 and 1601_._9_._peg_._1836 and 1601_._9_._peg_._1838 and 1601_._9_._peg_._1845 and 1601_._9_._peg_._1946 and 1601_._9_._peg_._2088 and 1601_._9_._peg_._2100 and 1601_._9_._peg_._2101 and 1601_._9_._peg_._2104 and 1601_._9_._peg_._2105 and 1601_._9_._peg_._2106 and 1601_._9_._peg_._2107 and 1601_._9_._peg_._2108 and 1601_._9_._peg_._2109 and 1601_._9_._peg_._2110 and 1601_._9_._peg_._2111 and 1601_._9_._peg_._2112 and 1601_._9_._peg_._2113 and 1601_._9_._peg_._2114 and 1601_._9_._peg_._2115 and 1601_._9_._peg_._2116 and 1601_._9_._peg_._2117 and 1601_._9_._peg_._2119 and 1601_._9_._peg_._2120 and 1601_._9_._peg_._2121 and 1601_._9_._peg_._2122 and 1601_._9_._peg_._2123 and 1601_._9_._peg_._2124 and 1601_._9_._peg_._2129 and 1601_._9_._peg_._2130 and 1601_._9_._peg_._2132 and 1601_._9_._peg_._2139 and 1601_._9_._peg_._2140 and 1601_._9_._peg_._396 and 1601_._9_._peg_._40 and 1601_._9_._peg_._436 and 1601_._9_._peg_._45 and 1601_._9_._peg_._538 and 1601_._9_._peg_._544 and 1601_._9_._peg_._583 and 1601_._9_._peg_._584 and 1601_._9_._peg_._740 and 1601_._9_._peg_._874 and 1601_._9_._peg_._875 and 1601_._9_._peg_._940 and 1601_._9_._peg_._962 and 1601_._9_._peg_._963

177. glycerol-3-phosphate dehydrogenase (menaquinone-8), EC 1.1.99.5
   Glycerol-3-phosphate + Menaquinone 8 => Glycerone-phosphate + Menaquinol 8  (cytosol)
   Genes: 1601_._9_._peg_._1643

178. isohexadecanoyl-Diacylglycerol kinase, EC 2.7.1.107
   ATP + 1,2-Diisohexadecanoyl-sn-glycerol <=> ADP + 1,2-diisohexadecanoyl-sn-glycerol 3-phosphate  (cytosol)
   Genes: 1601_._9_._peg_._744

179. isohexadecanoyl-phosphatidate cytidylyltransferase, EC 2.7.7.41
   CTP + 1,2-diisohexadecanoyl-sn-glycerol 3-phosphate <=> PPi + H+ + CDP-1,2-diisohexadecanoylglycerol  (cytosol)
   Genes: 1601_._9_._peg_._1309

180. isohexadecanoyl-CDPdiacylglycerol:sn-glycerol-3-phosphate 3-phosphatidyltransferase, EC 2.7.8.5
   Glycerol-3-phosphate + CDP-1,2-diisohexadecanoylglycerol <=> CMP + Diisohexadecanoylphosphatidylglycerophosphate  (cytosol)
   Genes: 1601_._9_._peg_._1377

181. palmitoyl-lipoteichoic acid synthesis (n=24), unlinked, D-alanine substituted
   24 ATP + 24 D-Alanine + Palmitoyllipoteichoic acid (n=24), linked, unsubstituted => 24 PPi + 24 AMP + 48 H+ + Palmitoyllipoteichoic acid (n=24), linked, D-alanine substituted  (cytosol)
   Genes: 1601_._9_._peg_._1368

182. diacylglycerol kinase (n-C18:0), EC 2.7.1.107
   ATP + 1,2-Diacyl-sn-glycerol dioctadecanoyl <=> ADP + 1,2-dioctadecanoyl-sn-glycerol 3-phosphate  (cytosol)
   Genes: 1601_._9_._peg_._744

183. CDP-diacylglycerol synthetase (n-C18:0), EC 2.7.7.41
   CTP + 1,2-dioctadecanoyl-sn-glycerol 3-phosphate <=> PPi + H+ + CDP-1,2-dioctadecanoylglycerol  (cytosol)
   Genes: 1601_._9_._peg_._1309

184. Phosphatidylglycerol synthase (n-C18:0), EC 2.7.8.5
   Glycerol-3-phosphate + CDP-1,2-dioctadecanoylglycerol <=> CMP + Phosphatidylglycerophosphate dioctadecanoyl  (cytosol)
   Genes: 1601_._9_._peg_._1377

185. phosphatidylglycerol phosphate phosphatase (n-C18:0), EC 3.1.3.27
   H2O + Phosphatidylglycerophosphate dioctadecanoyl => Phosphate + H+ + Phosphatidylglycerol dioctadecanoyl  (cytosol)

186. stearoyl-cardiolipin synthase
   2 Phosphatidylglycerol dioctadecanoyl => Glycerol + Stearoylcardiolipin (B. subtilis)  (cytosol)

187. Phosphatidylserine syntase (n-C18:0), EC 2.7.8.8
   L-Serine + CDP-1,2-dioctadecanoylglycerol => CMP + 2 H+ + phosphatidylserine dioctadecanoyl  (cytosol)

188. Phosphatidylserine decarboxylase (n-C18:0), EC 4.1.1.65
   2 H+ + phosphatidylserine dioctadecanoyl => CO2 + phosphatidylethanolamine dioctadecanoyl  (cytosol)

189. isohexadecanoyl-lipoteichoic acid synthesis (n=24), unlinked, D-alanine substituted
   24 ATP + 24 D-Alanine + Isohexadecanoyllipoteichoic acid (n=24), linked, unsubstituted => 24 PPi + 24 AMP + 48 H+ + Isohexadecanoyllipoteichoic acid (n=24), linked, D-alanine substituted  (cytosol)
   Genes: 1601_._9_._peg_._1368

190. Maltodextrin glucosidase (dextrin)
   5 H2O + Dextrin => 6 D-Glucose  (cytosol)
   Genes: 1601_._9_._peg_._132

191. UDPglucosamine 4-epimerase, EC 5.1.3.16
   UDP-glucosamine <=> UDP-galactosamine  (cytosol)
   Genes: 1601_._9_._peg_._1608

192. Arbutin 6-phosphate glucohydrolase, EC 3.2.1.86
   H2O + Arbutin-6P <=> D-glucose-6-phosphate + Quinol  (cytosol)
   Genes: 1601_._9_._peg_._1289 or 1601_._9_._peg_._160 or 1601_._9_._peg_._1901 or 1601_._9_._peg_._850

193. 6-phospho-beta-glucosidase
   H2O + Salicin-6P => D-glucose-6-phosphate + Saligenin  (cytosol)
   Genes: 1601_._9_._peg_._1289 or 1601_._9_._peg_._160 or 1601_._9_._peg_._1901 or 1601_._9_._peg_._850

194. ATP:erythritol 4-phosphotransferase, EC 2.7.1.27
   ATP + Phycite <=> ADP + D-Erythritol 4-phosphate  (cytosol)
   Genes: 1601_._9_._peg_._1644

195. 3-Oxooctodecanoyl-ACP:malonyl-[acyl-carrier-protein] C-acyltransferase (decarboxylating), EC 2.3.1.0
   hexadecanoyl-acp + Malonyl-acyl-carrierprotein- => CO2 + ACP + 3-Oxooctodecanoyl-ACP  (cytosol)
   Genes: (1601_._9_._peg_._1276 or 1601_._9_._peg_._61) and 1601_._9_._peg_._1272

196. rxn04132
   H2O + 5-Hydroxyisourate => CO2 + H+ + (R)-Allantoin  (cytosol)

197. L-Lactate dehydrogenase (menaquinone), EC 1.1.2.3
   L-Lactate + Menaquinone 8 => Pyruvate + Menaquinol 8  (cytosol)
   Genes: 1601_._9_._peg_._1514 or 1601_._9_._peg_._33

198. ATP:viomycin O-phosphotransferase, EC 2.7.1.103
   ATP + Viomycin <=> ADP + H+ + O-Phosphoviomycin  (cytosol)
   Genes: 1601_._9_._peg_._744

199. anteisopentadecanoyl-Diacylglycerol kinase, EC 2.7.1.107
   ATP + 1,2-Dianteisopentadecanoyl-sn-glycerol <=> ADP + 1,2-dianteisopentadecanoyl-sn-glycerol 3-phosphate  (cytosol)
   Genes: 1601_._9_._peg_._744

200. anteisopentadecanoyl-phosphatidate cytidylyltransferase, EC 2.7.7.41
   CTP + 1,2-dianteisopentadecanoyl-sn-glycerol 3-phosphate <=> PPi + H+ + CDP-1,2-dianteisopentadecanoylglycerol  (cytosol)
   Genes: 1601_._9_._peg_._1309

201. anteisopentadecanoyl-CDPdiacylglycerol:sn-glycerol-3-phosphate 3-phosphatidyltransferase, EC 2.7.8.5
   Glycerol-3-phosphate + CDP-1,2-dianteisopentadecanoylglycerol <=> CMP + Dianteisopentadecanoylphosphatidylglycerophosphate  (cytosol)
   Genes: 1601_._9_._peg_._1377

202. anteisopentadecanoyl-lipoteichoic acid synthesis (n=24), unlinked, D-alanine substituted
   24 ATP + 24 D-Alanine + Anteisopentadecanoyllipoteichoic acid (n=24), linked, unsubstituted => 24 PPi + 24 AMP + 47 H+ + Anteisopentadecanoyllipoteichoic acid (n=24), linked, D-alanine substituted  (cytosol)
   Genes: 1601_._9_._peg_._1368

203. ATP:protein-L-histidine N(pi)-phosphotransferase, EC 2.7.13.1
   ATP + Protein histidine <=> ADP + H+ + Protein N-pros-phosphohistidine  (cytosol)
   Genes: 1601_._9_._peg_._1579 or 1601_._9_._peg_._1862 or 1601_._9_._peg_._412

204. rxn06750, EC 2.4.99.8
   CMP-N-acetylneuraminate + GM2 <=> CMP + H+ + GD2  (cytosol)
   Genes: 1601_._9_._peg_._1100

205. 4-methyl-trans-pent-2-enoyl-ACP:NAD+ oxidoreductase (A-specific), EC 1.3.1.0
   NADH + H+ + 4-methyl-trans-pent-2-enoyl-ACP => NAD + 4-methyl-pentanoyl-ACP  (cytosol)
   Genes: 1601_._9_._peg_._1266

206. 4-methyl-pentanoyl-ACP:malonyl-[acyl-carrier-protein] C-acyltransferase (decarboxylating), EC 2.3.1.0
   Malonyl-acyl-carrierprotein- + 4-methyl-pentanoyl-ACP => CO2 + ACP + 6-methyl-3-oxo-heptanoyl-ACP  (cytosol)
   Genes: (1601_._9_._peg_._1276 or 1601_._9_._peg_._61) and 1601_._9_._peg_._1272

207. 12-methyl-trans-tridec-2-enoyl-ACP:NAD+ oxidoreductase (A-specific), EC 1.3.1.0
   NADH + H+ + 12-methyl-trans-tridec-2-enoyl-ACP => NAD + 12-methyl-tridecanoyl-ACP  (cytosol)
   Genes: 1601_._9_._peg_._1266

208. 12-methyl-tridecanoyl-ACP:malonyl-[acyl-carrier-protein] C-acyltransferase (decarboxylating), EC 2.3.1.0
   Malonyl-acyl-carrierprotein- + 12-methyl-tridecanoyl-ACP => CO2 + ACP + 14-methyl-3-oxo-pentadecanoyl-ACP  (cytosol)
   Genes: (1601_._9_._peg_._1276 or 1601_._9_._peg_._61) and 1601_._9_._peg_._1272

209. [Protein]-L-serine epimerase, EC 5.1.1.16
   Protein serine <=> [Protein]-D-serine  (cytosol)
   Genes: 1601_._9_._peg_._897

210. ADP:D-ribose-5-phosphate adenylyltransferase, EC 2.7.7.35
   ADP + ribose-5-phosphate <=> Phosphate + ADPribose  (cytosol)
   Genes: 1601_._9_._peg_._250

211. CMP-N-acetylneuraminate:alpha-N-acetylneuraminyl-2,3-beta-D-galactoside alpha-2,8-N-acetylneuraminyltransferase, EC 2.4.99.8
   CMP-N-acetylneuraminate + alpha-N-Acetylneuraminyl-2,3-beta-D-galactosyl-R <=> CMP + H+ + alpha-N-Acetylneuraminyl-2,8-alpha-N-acetylneuraminyl-2,3-beta-D- galactosyl-R  (cytosol)
   Genes: 1601_._9_._peg_._1100

212. Lysolecithin 2,3-acylmutase, EC 5.4.1.1
   3-Lysolecithin <=> 2-Lysolecithin  (cytosol)
   Genes: 1601_._9_._peg_._1025 or 1601_._9_._peg_._1434 or 1601_._9_._peg_._174

213. Dihydrolipoamide:NAD+ oxidoreductase, EC 1.8.1.4
   NAD + Dihydrolipoamide <=> NADH + H+ + Lipoamide  (cytosol)
   Genes: 1601_._9_._peg_._1981

214. diacylglycerol kinase (n-C12:0), EC 2.7.1.107
   ATP + 1,2-Diacyl-sn-glycerol didodecanoyl <=> ADP + 1,2-didodecanoyl-sn-glycerol 3-phosphate  (cytosol)
   Genes: 1601_._9_._peg_._744

215. CDP-diacylglycerol synthetase (n-C12:0), EC 2.7.7.41
   CTP + 1,2-didodecanoyl-sn-glycerol 3-phosphate <=> PPi + H+ + CDP-1,2-didodecanoylglycerol  (cytosol)
   Genes: 1601_._9_._peg_._1309

216. Phosphatidylglycerol synthase (n-C12:0), EC 2.7.8.5
   Glycerol-3-phosphate + CDP-1,2-didodecanoylglycerol <=> CMP + Phosphatidylglycerophosphate didodecanoyl  (cytosol)
   Genes: 1601_._9_._peg_._1377

217. 6-phospho-beta-D-glucosyl-(1->4)-D-glucose 6-phosphoglucohydrolase, EC 3.2.1.86
   H2O + cellobiose 6-phoshate => D-Glucose + D-glucose-6-phosphate  (cytosol)
   Genes: (1601_._9_._peg_._1289 or 1601_._9_._peg_._160 or 1601_._9_._peg_._1901 or 1601_._9_._peg_._850) or (1601_._9_._peg_._1289 or 1601_._9_._peg_._160 or 1601_._9_._peg_._1901 or 1601_._9_._peg_._850)

218. 8-methyl-trans-non-2-enoyl-ACP:NAD+ oxidoreductase (A-specific), EC 1.3.1.0
   NADH + H+ + 8-methyl-trans-non-2-enoyl-ACP => NAD + 8-methyl-nonanoyl-ACP  (cytosol)
   Genes: 1601_._9_._peg_._1266

219. 8-methyl-nonanoyl-ACP:malonyl-[acyl-carrier-protein] C-acyltransferase (decarboxylating), EC 2.3.1.0
   Malonyl-acyl-carrierprotein- + 8-methyl-nonanoyl-ACP => CO2 + ACP + 10-methyl-3-oxo-undecanoyl-ACP  (cytosol)
   Genes: (1601_._9_._peg_._1276 or 1601_._9_._peg_._61) and 1601_._9_._peg_._1272

220. Undecaprenyl-diphospho-N-acetylmuramoyl-(N-acetylglucosamine)-, EC 6.3.1.2
   ATP + NH3 + Undecaprenyl-diphospho-N-acetylmuramoyl--N-acetylglucosamine-L-ala-D-glu-meso-2-6-diaminopimeloyl-D-ala-D-ala => ADP + Phosphate + H+ + Undecaprenyl-diphospho-N-acetylmuramoyl-(N-acetylglucosamine)-L-alanyl-D-glutaminyl-meso-2,6-diaminopimeloyl-D-alanyl-D-alanine  (cytosol)
   Genes: 1601_._9_._peg_._1344

221. CDP-glycerol:poly(glycerophosphate) glycerophosphotransferase, EC 2.7.8.12
   45 CDPglycerol + N-Acetyl-beta-D-mannosaminyl-1,4-N-acetyl-D- glucosaminyldiphosphoundecaprenol <=> 45 CMP + 45 H+ + Prenol-45n teichoic acid  (cytosol)
   Genes: 1601_._9_._peg_._959

222. D-alanine-poly(phosphoribitol) ligase, EC 6.1.1.13
   45 ATP + 45 D-Alanine + Prenol-45n teichoic acid => 45 PPi + 45 AMP + 90 H+ + Prenol-45n teichoic acid-alanine substituted  (cytosol)
   Genes: 1601_._9_._peg_._1368 and 1601_._9_._peg_._1370 and 1601_._9_._peg_._1371

223. Poly(glycerol-phosphate) alpha-glucosyltransferase, EC 2.4.1.52
   45 UDP-glucose + Prenol-45n teichoic acid => 45 UDP + Prenol-45n teichoic acid-glucose substituted  (cytosol)

224. adenylate kinase (Inorganic triphosphate)
   AMP + Triphosphate <=> ADP + PPi  (cytosol)
   Genes: 1601_._9_._peg_._2127

225. rxn04133
   H2O + 5-Hydroxyisourate => CO2 + H+ + Allantoin  (cytosol)

226. hydrogen peroxide reductase (thioredoxin), EC 1.11.1.-
   H2O2 + trdrd => 2 H2O + trdox  (cytosol)
   Genes: Thioredoxin or Thioredoxin

227. trans-Octodec-2-enoyl-ACP:NAD+ oxidoreductase (A-specific), EC 1.3.1.0
   NADH + H+ + trans-Octodec-2-enoyl-ACP => NAD + Octodecanoyl-ACP  (cytosol)
   Genes: 1601_._9_._peg_._1266

228. isotetradecanoyl-Diacylglycerol kinase, EC 2.7.1.107
   ATP + 1,2-Diisotetradecanoyl-sn-glycerol <=> ADP + 1,2-diisotetradecanoyl-sn-glycerol 3-phosphate  (cytosol)
   Genes: 1601_._9_._peg_._744

229. isotetradecanoyl-phosphatidate cytidylyltransferase, EC 2.7.7.41
   CTP + 1,2-diisotetradecanoyl-sn-glycerol 3-phosphate <=> PPi + H+ + CDP-1,2-diisotetradecanoylglycerol  (cytosol)
   Genes: 1601_._9_._peg_._1309

230. isotetradecanoyl-CDPdiacylglycerol:sn-glycerol-3-phosphate 3-phosphatidyltransferase, EC 2.7.8.5
   Glycerol-3-phosphate + CDP-1,2-diisotetradecanoylglycerol <=> CMP + Diisotetradecanoylphosphatidylglycerophosphate  (cytosol)
   Genes: 1601_._9_._peg_._1377

231. rxn06759, EC 2.4.99.8
   CMP-N-acetylneuraminate + GM1 <=> CMP + H+ + GD1b  (cytosol)
   Genes: 1601_._9_._peg_._1100

232. diacylglycerol kinase (n-C14:0), EC 2.7.1.107
   ATP + 1,2-Diacyl-sn-glycerol ditetradecanoyl <=> ADP + 1,2-ditetradecanoyl-sn-glycerol 3-phosphate  (cytosol)
   Genes: 1601_._9_._peg_._744

233. CDP-diacylglycerol synthetase (n-C14:0), EC 2.7.7.41
   CTP + 1,2-ditetradecanoyl-sn-glycerol 3-phosphate <=> PPi + H+ + CDP-1,2-ditetradecanoylglycerol  (cytosol)
   Genes: 1601_._9_._peg_._1309

234. Phosphatidylglycerol synthase (n-C14:0), EC 2.7.8.5
   Glycerol-3-phosphate + CDP-1,2-ditetradecanoylglycerol <=> CMP + Phosphatidylglycerophosphate ditetradecanoyl  (cytosol)
   Genes: 1601_._9_._peg_._1377

235. 2-dehydropantoate formaldehyde-lyase (3-methyl-2-oxobutanoate-forming), EC 2.1.2.11, 4.1.2.12
   2-Dehydropantoate <=> Formaldehyde + 3-Methyl-2-oxobutanoate  (cytosol)
   Genes: 1601_._9_._peg_._431

236. formaldehyde:NAD+ oxidoreductase (mycothiol-formylating), EC 1.2.1.-, 1.2.1.66
   NAD + Formaldehyde + Mycothiol <=> NADH + H+ + S-Formylmycothiol  (cytosol)
   Genes: 1601_._9_._peg_._1112

237. diacylglycerol kinase (n-C16:1), EC 2.7.1.107
   ATP + 1,2-Diacyl-sn-glycerol dihexadec-9-enoyl <=> ADP + 1,2-dihexadec-9-enoyl-sn-glycerol 3-phosphate  (cytosol)
   Genes: 1601_._9_._peg_._744

238. CDP-diacylglycerol synthetase (n-C16:1), EC 2.7.7.41
   CTP + 1,2-dihexadec-9-enoyl-sn-glycerol 3-phosphate <=> PPi + H+ + CDP-1,2-dihexadec-9-enoylglycerol  (cytosol)
   Genes: 1601_._9_._peg_._1309

239. Phosphatidylglycerol synthase (n-C16:1), EC 2.7.8.5
   Glycerol-3-phosphate + CDP-1,2-dihexadec-9-enoylglycerol <=> CMP + Phosphatidylglycerophosphate dihexadec-9-enoyl  (cytosol)
   Genes: 1601_._9_._peg_._1377

240. precorrin-5 C1-methyltransferase, EC 2.1.1.-
   S-Adenosyl-homocysteine + H+ + Acetaldehyde + Cobalt-precorrin 6 => H2O + S-Adenosyl-L-methionine + Cobalt-precorrin 5  (cytosol)

241. Adenosine 3',5'-bisphosphate 3'-phosphohydrolase, EC 3.1.3.7
   H2O + Adenosine 3-5-bisphosphate => Phosphate + AMP  (cytosol)

242. Lysophospholipase L2 (2-acylglycerophosphotidate, n-C18:0), EC 3.1.1.5
   2 H+ + Glycerol-3-phosphate + ocdca => H2O + 2-octadecanoyl-sn-glycerol 3-phosphate  (cytosol)

243. Phospholipase A1 (phosphatidate, n-C18:0) (periplasm), EC 3.1.1.32
   H+ + ocdca + 2-octadecanoyl-sn-glycerol 3-phosphate => H2O + 1,2-dioctadecanoyl-sn-glycerol 3-phosphate  (cytosol)

244. 2-octaprenyl-6-methoxyphenol hydroxylase
   O2 + 2-Octaprenyl-6-methoxyphenol => H2O + 2-Octaprenyl-6-methoxy-1,4-benzoquinone  (cytosol)

245. trans-hexaprenyltranstransferase, EC 2.5.1.-, 2.5.1.30
   Isopentenyldiphosphate + all-trans-Hexaprenyl diphosphate => PPi + H+ + all-trans-Heptaprenyl diphosphate  (cytosol)

246. rxn12008, EC 2.5.1.-
   Isopentenyldiphosphate + all-trans-Heptaprenyl diphosphate => PPi + H+ + Farnesylfarnesylgeraniol  (cytosol)

247. precorrin-6Y C5,15-methyltransferase (decarboxylating), EC 2.1.1.132
   CO2 + 2 S-Adenosyl-homocysteine + H+ + Cobalt-precorrin 8 => 2 S-Adenosyl-L-methionine + Cobalt-precorrin 6B  (cytosol)

248. stearoyl-UDP-glucosyltransferase (monoglucosyl)
   UDP-glucose + 1,2-Diacyl-sn-glycerol dioctadecanoyl => UDP + Monoglucosyl-1,2 distearoylglycerol  (cytosol)

249. stearoyl-UDP-glucosyltransferase (diglucosyl)
   UDP-glucose + Monoglucosyl-1,2 distearoylglycerol => UDP + Diglucosyl-1,2 distearoylglycerol  (cytosol)

250. stearoyl-lipoteichoic acid synthesis (n=24), linked, unsubstituted, EC 2.7.8.12
   24 CDPglycerol + Diglucosyl-1,2 distearoylglycerol => 24 CMP + 24 H+ + Stearoyllipoteichoic acid (n=24), linked, unsubstituted  (cytosol)

251. stearoyl-lipoteichoic acid synthesis (n=24), unlinked, D-alanine substituted
   24 ATP + 24 D-Alanine + Stearoyllipoteichoic acid (n=24), linked, unsubstituted => 24 PPi + 24 AMP + 48 H+ + Stearoyllipoteichoic acid (n=24), linked, D-alanine substituted  (cytosol)
   Genes: 1601_._9_._peg_._1368

252. stearoyl-lipoteichoic acid synthesis (n=24), linked, glucose substituted, EC 2.4.1.52
   24 UDP-glucose + Stearoyllipoteichoic acid (n=24), linked, unsubstituted => 24 UDP + Stearoyllipoteichoic acid (n=24), linked, glucose substituted  (cytosol)

253. stearoyl-lipoteichoic acid synthesis (n=24), linked, N-acetylglucosamine substituted, EC 2.7.8.-
   24 UDP-N-acetylglucosamine + Stearoyllipoteichoic acid (n=24), linked, unsubstituted => 24 UDP + Stearoyllipoteichoic acid (n=24), linked, N-acetyl-D-glucosamine  (cytosol)

254. S-adenosylmethione:2-demthylmenaquinone methyltransferase (menaquinone 7)
   S-Adenosyl-homocysteine + H+ + Menaquinone 7 => S-Adenosyl-L-methionine + 2dmmq7  (cytosol)

255. 1,4-dihydroxy-2-naphthoate octaprenyltransferase
   NADH + CO2 + PPi + H+ + 2dmmq7 => NAD + 1-4-Dihydroxy-2-naphthoate + all-trans-Heptaprenyl diphosphate  (cytosol)

256. 2-octaprenylphenol hydroxylase
   O2 + 2 2-Octaprenylphenol => 2 2-Octaprenyl-6-hydroxyphenol  (cytosol)

257. isoheptadecanoyl-UDP-glucosyltransferase (monoglucosyl)
   UDP-glucose + 1,2-Diisoheptadecanoyl-sn-glycerol => UDP + Monoglucosyl-1,2 diisoheptadecanoylglycerol  (cytosol)

258. isoheptadecanoyl-UDP-glucosyltransferase (diglucosyl)
   UDP-glucose + Monoglucosyl-1,2 diisoheptadecanoylglycerol => UDP + Diglucosyl-1,2 diisoheptadecanoylglycerol  (cytosol)

259. isoheptadecanoyl-lipoteichoic acid synthesis (n=24), linked, unsubstituted, EC 2.7.8.12
   24 CDPglycerol + Diglucosyl-1,2 diisoheptadecanoylglycerol => 24 CMP + 24 H+ + Isoheptadecanoyllipoteichoic acid (n=24), linked, unsubstituted  (cytosol)

260. isoheptadecanoyl-lipoteichoic acid synthesis (n=24), unlinked, D-alanine substituted
   24 ATP + 24 D-Alanine + Isoheptadecanoyllipoteichoic acid (n=24), linked, unsubstituted => 24 PPi + 24 AMP + 48 H+ + Isoheptadecanoyllipoteichoic acid (n=24), linked, D-alanine substituted  (cytosol)
   Genes: 1601_._9_._peg_._1368

261. isoheptadecanoyl-lipoteichoic acid synthesis (n=24), linked, N-acetylglucosamine substituted, EC 2.7.8.-
   24 UDP-N-acetylglucosamine + Isoheptadecanoyllipoteichoic acid (n=24), linked, unsubstituted => 24 UDP + Isoheptadecanoyllipoteichoic acid (n=24), linked, N-acetyl-D-glucosamine  (cytosol)

262. isoheptadecanoyl-lipoteichoic acid synthesis (n=24), linked, glucose substituted, EC 2.4.1.52
   24 UDP-glucose + Isoheptadecanoyllipoteichoic acid (n=24), linked, unsubstituted => 24 UDP + Isoheptadecanoyllipoteichoic acid (n=24), linked, glucose substituted  (cytosol)

263. Cobalt-precorrin-2 C(20)-methyltransferase, EC 2.1.1.151
   S-Adenosyl-homocysteine + Cobalt-precorrin 3 => S-Adenosyl-L-methionine + 2 H+ + Cobalt-precorrin 2  (cytosol)

264. anteisoheptadecanoyl-UDP-glucosyltransferase (monoglucosyl)
   UDP-glucose + 1,2-Dianteisoheptadecanoyl-sn-glycerol => UDP + Monoglucosyl-1,2 dianteisoheptadecanoylglycerol  (cytosol)

265. anteisoheptadecanoyl-UDP-glucosyltransferase (diglucosyl)
   UDP-glucose + Monoglucosyl-1,2 dianteisoheptadecanoylglycerol => UDP + Diglucosyl-1,2 dianteisoheptadecanoylglycerol  (cytosol)

266. anteisoheptadecanoyl-lipoteichoic acid synthesis (n=24), linked, unsubstituted, EC 2.7.8.12
   24 CDPglycerol + Diglucosyl-1,2 dianteisoheptadecanoylglycerol => 24 CMP + 24 H+ + Anteisoheptadecanoyllipoteichoic acid (n=24), linked, unsubstituted  (cytosol)

267. anteisoheptadecanoyl-lipoteichoic acid synthesis (n=24), unlinked, D-alanine substituted
   24 ATP + 24 D-Alanine + Anteisoheptadecanoyllipoteichoic acid (n=24), linked, unsubstituted => 24 PPi + 24 AMP + 48 H+ + Anteisoheptadecanoyllipoteichoic acid (n=24), linked, D-alanine substituted  (cytosol)
   Genes: 1601_._9_._peg_._1368

268. anteisoheptadecanoyl-lipoteichoic acid synthesis (n=24), linked, glucose substituted, EC 2.4.1.52
   24 UDP-glucose + Anteisoheptadecanoyllipoteichoic acid (n=24), linked, unsubstituted => 24 UDP + Anteisoheptadecanoyllipoteichoic acid (n=24), linked, glucose substituted  (cytosol)

269. anteisoheptadecanoyl-lipoteichoic acid synthesis (n=24), linked, N-acetylglucosamine substituted, EC 2.7.8.-
   24 UDP-N-acetylglucosamine + Anteisoheptadecanoyllipoteichoic acid (n=24), linked, unsubstituted => 24 UDP + Anteisoheptadecanoyllipoteichoic acid (n=24), linked, N-acetyl-D-glucosamine  (cytosol)

270. cob(II)yrinic acid a,c-diamide reductase
   NAD + H+ + 2 Cob(I)yrinate diamide => NADH + 2 Cob(II)yrinate diamide  (cytosol)

271. TECA4S
   H2O + 30 UDP-glucose + 30 UDP-N-acetyl-D-galactosamine => 30 UDP + 30 H+ + 30 UMP + tcam  (cytosol)

272. biotin-carboxyl-carrier-protein:carbon-dioxide ligase (ADP-forming), EC 6.3.4.14
   ATP + H2CO3 + Holo-[carboxylase] <=> ADP + Phosphate + H+ + Carboxybiotin-carboxyl-carrier protein  (cytosol)
   Genes: 1601_._9_._peg_._1269 and 1601_._9_._peg_._1271 and 1601_._9_._peg_._1548

273. Acetyl-CoA:carbon-dioxide ligase (ADP-forming), EC 6.4.1.2
   Acetyl-CoA + Carboxybiotin-carboxyl-carrier protein => Malonyl-CoA + Holo-[carboxylase]  (cytosol)
   Genes: 1601_._9_._peg_._1267 and 1601_._9_._peg_._1268

274. glycogen synthase (ADPGlc), EC 2.4.1.21
   ADPglucose + glycogen(n-1) <=> ADP + Glycogen  (cytosol)
   Genes: 1601_._9_._peg_._1428

275. 1,4-alpha-glucan-branching enzyme
   Phosphate + Glycogen <=> Glucose-1-phosphate + glycogen(n-1)  (cytosol)
   Genes: 1601_._9_._peg_._1427